Glycerophospholipid metabolism in an organism or community that the file does not name
Subsystem of bin25_SPAdes_re-assembly_contigs.fa_assembly.RAST.mdl (vicru93/Community-scale-metabolic-modelling-in-AD), a genome-scale metabolic model of an organism or community that the file does not name. It holds 49 reactions and 21 genes.
The model file names no subsystems; reactions are grouped by the subsystem or pathway that their identifiers have in BiGG, VMH, KEGG or MetaCyc, so a group may be only a fragment of its pathway.

1. 1-tetradecanoyl-sn-glycerol 3-phosphate O-acyltransferase (n-C14:0) (rxn08084_c0), EC 2.3.1.51
   H+ + Myristoyl-ACP + 1-tetradecanoyl-sn-glycerol 3-phosphate => ACP + 1,2-ditetradecanoyl-sn-glycerol 3-phosphate  (cytosol)
   Genes: bin25_SPAdes_re-assembly_contigs.fa_assembly.RAST.CDS.832 or (bin25_SPAdes_re-assembly_contigs.fa_assembly.RAST.CDS.1103 and bin25_SPAdes_re-assembly_contigs.fa_assembly.RAST.CDS.983_mRNA and bin25_SPAdes_re-assembly_contigs.fa_assembly.RAST.CDS.983 and bin25_SPAdes_re-assembly_contigs.fa_assembly.RAST.CDS.1103_mRNA)
   MetaNetX MNXR120588

2. CDP-diacylglycerol synthetase (n-C14:0) (rxn08307_c0), EC 2.7.7.41
   CTP + 1,2-ditetradecanoyl-sn-glycerol 3-phosphate => PPi + H+ + CDP-1,2-ditetradecanoylglycerol  (cytosol)
   Genes: bin25_SPAdes_re-assembly_contigs.fa_assembly.RAST.CDS.982 and bin25_SPAdes_re-assembly_contigs.fa_assembly.RAST.CDS.982_mRNA
   MetaNetX MNXR97155

3. Phosphatidylserine syntase (n-C14:0) (rxn09206_c0), EC 2.7.8.8
   L-Serine + CDP-1,2-ditetradecanoylglycerol => CMP + 2 H+ + phosphatidylserine ditetradecanoyl  (cytosol)
   Genes: bin25_SPAdes_re-assembly_contigs.fa_assembly.RAST.CDS.812_mRNA and bin25_SPAdes_re-assembly_contigs.fa_assembly.RAST.CDS.812
   MetaNetX MNXR135986

4. Phosphatidylserine decarboxylase (n-C14:0) (rxn09198_c0), EC 4.1.1.65
   2 H+ + phosphatidylserine ditetradecanoyl => CO2 + phosphatidylethanolamine ditetradecanoyl  (cytosol)
   Genes: bin25_SPAdes_re-assembly_contigs.fa_assembly.RAST.CDS.813 and bin25_SPAdes_re-assembly_contigs.fa_assembly.RAST.CDS.813_mRNA
   MetaNetX MNXR135981

5. Phosphatidylglycerol synthase (n-C14:0) (rxn09109_c0), EC 2.7.8.5
   Glycerol-3-phosphate + CDP-1,2-ditetradecanoylglycerol <=> CMP + Phosphatidylglycerophosphate ditetradecanoyl  (cytosol)
   Genes: bin25_SPAdes_re-assembly_contigs.fa_assembly.RAST.CDS.984_mRNA and bin25_SPAdes_re-assembly_contigs.fa_assembly.RAST.CDS.984
   MetaNetX MNXR135938

6. diacylglycerol kinase (n-C14:1) (rxn08296_c0), EC 2.7.1.107
   ATP + 1,2-Diacyl-sn-glycerol ditetradec-7-enoyl => ADP + 1,2-ditetradec-7-enoyl-sn-glycerol 3-phosphate  (cytosol)
   Genes: bin25_SPAdes_re-assembly_contigs.fa_assembly.RAST.CDS.472 and bin25_SPAdes_re-assembly_contigs.fa_assembly.RAST.CDS.472_mRNA
   MetaNetX MNXR135767

7. CDP-diacylglycerol synthetase (n-C14:1) (rxn08308_c0), EC 2.7.7.41
   CTP + 1,2-ditetradec-7-enoyl-sn-glycerol 3-phosphate => PPi + H+ + CDP-1,2-ditetradec-7-enoylglycerol  (cytosol)
   Genes: bin25_SPAdes_re-assembly_contigs.fa_assembly.RAST.CDS.982 and bin25_SPAdes_re-assembly_contigs.fa_assembly.RAST.CDS.982_mRNA
   MetaNetX MNXR97156

8. Phosphatidylglycerol synthase (n-C14:1) (rxn09110_c0), EC 2.7.8.5
   Glycerol-3-phosphate + CDP-1,2-ditetradec-7-enoylglycerol <=> CMP + Phosphatidylglycerophosphate ditetradec-7-enoyl  (cytosol)
   Genes: bin25_SPAdes_re-assembly_contigs.fa_assembly.RAST.CDS.984_mRNA and bin25_SPAdes_re-assembly_contigs.fa_assembly.RAST.CDS.984
   MetaNetX MNXR135939

9. Phosphatidylserine syntase (n-C14:1) (rxn09207_c0), EC 2.7.8.8
   L-Serine + CDP-1,2-ditetradec-7-enoylglycerol => CMP + 2 H+ + phosphatidylserine ditetradec-7-enoyl  (cytosol)
   Genes: bin25_SPAdes_re-assembly_contigs.fa_assembly.RAST.CDS.812_mRNA and bin25_SPAdes_re-assembly_contigs.fa_assembly.RAST.CDS.812
   MetaNetX MNXR135987

10. Phosphatidylserine decarboxylase (n-C14:1) (rxn09199_c0), EC 4.1.1.65
   2 H+ + phosphatidylserine ditetradec-7-enoyl => CO2 + phosphatidylethanolamine ditetradec-7-enoyl  (cytosol)
   Genes: bin25_SPAdes_re-assembly_contigs.fa_assembly.RAST.CDS.813 and bin25_SPAdes_re-assembly_contigs.fa_assembly.RAST.CDS.813_mRNA
   MetaNetX MNXR135982

11. sn-Glycerol-3-phosphate:NADP+ 2-oxidoreductase (rxn00612_c0), EC 1.1.1.94
   NADP + Glycerol-3-phosphate <=> NADPH + H+ + Glycerone-phosphate  (cytosol)
   Genes: bin25_SPAdes_re-assembly_contigs.fa_assembly.RAST.CDS.2061_mRNA and bin25_SPAdes_re-assembly_contigs.fa_assembly.RAST.CDS.2061
   Rhea 11098, 11094; KEGG R00844; MetaNetX MNXR99877

12. sn-Glycerol-3-phosphate:NAD+ 2-oxidoreductase (rxn00611_c0), EC 1.1.1.8, 1.1.1.94
   NAD + Glycerol-3-phosphate <=> NADH + H+ + Glycerone-phosphate  (cytosol)
   Genes: bin25_SPAdes_re-assembly_contigs.fa_assembly.RAST.CDS.2061_mRNA and bin25_SPAdes_re-assembly_contigs.fa_assembly.RAST.CDS.2061
   Rhea 11095; KEGG R00842; MetaNetX MNXR99876

13. sn-Glycerol-3-phosphate:(acceptor) 2-oxidoreductase (rxn00616_c0), EC 1.1.5.3, 1.1.99.5
   FAD + H+ + Glycerol-3-phosphate <=> Glycerone-phosphate + FADH2  (cytosol)
   Genes: bin25_SPAdes_re-assembly_contigs.fa_assembly.RAST.CDS.57_mRNA and bin25_SPAdes_re-assembly_contigs.fa_assembly.RAST.CDS.57
   Rhea 28754, 31286; KEGG R00848; MetaNetX MNXR99875

14. diacylglycerol kinase (n-C18:1) (rxn08300_c0), EC 2.7.1.107
   ATP + 1,2-Diacyl-sn-glycerol dioctadec-11-enoyl <=> ADP + 1,2-dioctadec-11-enoyl-sn-glycerol 3-phosphate  (cytosol)
   Genes: bin25_SPAdes_re-assembly_contigs.fa_assembly.RAST.CDS.472 and bin25_SPAdes_re-assembly_contigs.fa_assembly.RAST.CDS.472_mRNA
   MetaNetX MNXR135771

15. CDP-diacylglycerol synthetase (n-C18:1) (rxn08312_c0), EC 2.7.7.41
   CTP + 1,2-dioctadec-11-enoyl-sn-glycerol 3-phosphate => PPi + H+ + CDP-1,2-dioctadec-11-enoylglycerol  (cytosol)
   Genes: bin25_SPAdes_re-assembly_contigs.fa_assembly.RAST.CDS.982 and bin25_SPAdes_re-assembly_contigs.fa_assembly.RAST.CDS.982_mRNA
   MetaNetX MNXR97161

16. Phosphatidylglycerol synthase (n-C18:1) (rxn09114_c0), EC 2.7.8.5
   Glycerol-3-phosphate + CDP-1,2-dioctadec-11-enoylglycerol <=> CMP + Phosphatidylglycerophosphate dioctadec-11-enoyl  (cytosol)
   Genes: bin25_SPAdes_re-assembly_contigs.fa_assembly.RAST.CDS.984_mRNA and bin25_SPAdes_re-assembly_contigs.fa_assembly.RAST.CDS.984
   MetaNetX MNXR135940

17. Phosphatidylserine syntase (n-C18:1) (rxn09211_c0), EC 2.7.8.8
   L-Serine + CDP-1,2-dioctadec-11-enoylglycerol => CMP + 2 H+ + phosphatidylserine dioctadec-11-enoyl  (cytosol)
   Genes: bin25_SPAdes_re-assembly_contigs.fa_assembly.RAST.CDS.812_mRNA and bin25_SPAdes_re-assembly_contigs.fa_assembly.RAST.CDS.812
   MetaNetX MNXR135989

18. Phosphatidylserine decarboxylase (n-C18:1) (rxn09203_c0), EC 4.1.1.65
   2 H+ + phosphatidylserine dioctadec-11-enoyl => CO2 + phosphatidylethanolamine dioctadec-11-enoyl  (cytosol)
   Genes: bin25_SPAdes_re-assembly_contigs.fa_assembly.RAST.CDS.813 and bin25_SPAdes_re-assembly_contigs.fa_assembly.RAST.CDS.813_mRNA
   MetaNetX MNXR135984

19. diacylglycerol kinase (n-C16:0) (rxn08297_c0), EC 2.7.1.107
   ATP + 1,2-Diacyl-sn-glycerol dihexadecanoyl => ADP + 1,2-dihexadecanoyl-sn-glycerol 3-phosphate  (cytosol)
   Genes: bin25_SPAdes_re-assembly_contigs.fa_assembly.RAST.CDS.472 and bin25_SPAdes_re-assembly_contigs.fa_assembly.RAST.CDS.472_mRNA
   MetaNetX MNXR135768

20. CDP-diacylglycerol synthetase (n-C16:0) (rxn08309_c0), EC 2.7.7.41
   CTP + 1,2-dihexadecanoyl-sn-glycerol 3-phosphate => PPi + H+ + CDP-1,2-dihexadecanoylglycerol  (cytosol)
   Genes: bin25_SPAdes_re-assembly_contigs.fa_assembly.RAST.CDS.982 and bin25_SPAdes_re-assembly_contigs.fa_assembly.RAST.CDS.982_mRNA
   MetaNetX MNXR97157

21. Phosphatidylglycerol synthase (n-C16:0) (rxn09111_c0), EC 2.7.8.5
   Glycerol-3-phosphate + CDP-1,2-dihexadecanoylglycerol <=> CMP + Phosphatidylglycerophosphate dihexadecanoyl  (cytosol)
   Genes: bin25_SPAdes_re-assembly_contigs.fa_assembly.RAST.CDS.984_mRNA and bin25_SPAdes_re-assembly_contigs.fa_assembly.RAST.CDS.984
   MetaNetX MNXR102592

22. Phosphatidylserine syntase (n-C16:0) (rxn09208_c0), EC 2.7.8.8
   L-Serine + CDP-1,2-dihexadecanoylglycerol => CMP + 2 H+ + phosphatidylserine dihexadecanoyl  (cytosol)
   Genes: bin25_SPAdes_re-assembly_contigs.fa_assembly.RAST.CDS.812_mRNA and bin25_SPAdes_re-assembly_contigs.fa_assembly.RAST.CDS.812
   MetaNetX MNXR103269

23. Phosphatidylserine decarboxylase (n-C16:0) (rxn09200_c0), EC 4.1.1.65
   2 H+ + phosphatidylserine dihexadecanoyl => CO2 + phosphatidylethanolamine dihexadecanoyl  (cytosol)
   Genes: bin25_SPAdes_re-assembly_contigs.fa_assembly.RAST.CDS.813 and bin25_SPAdes_re-assembly_contigs.fa_assembly.RAST.CDS.813_mRNA
   MetaNetX MNXR103232

24. glycerol-3-phosphate acyltransferase (C12:0) (rxn08546_c0), EC 2.3.1.15
   Glycerol-3-phosphate + Dodecanoyl-ACP => ACP + 1-dodecanoyl-sn-glycerol 3-phosphate  (cytosol)
   Genes: bin25_SPAdes_re-assembly_contigs.fa_assembly.RAST.CDS.1327_mRNA and bin25_SPAdes_re-assembly_contigs.fa_assembly.RAST.CDS.1327
   MetaNetX MNXR135825

25. 1-tetradecanoyl-sn-glycerol 3-phosphate O-acyltransferase (n-C12:0) (rxn08083_c0), EC 2.3.1.51
   H+ + Dodecanoyl-ACP + 1-dodecanoyl-sn-glycerol 3-phosphate => ACP + 1,2-didodecanoyl-sn-glycerol 3-phosphate  (cytosol)
   Genes: bin25_SPAdes_re-assembly_contigs.fa_assembly.RAST.CDS.832
   MetaNetX MNXR135724

26. CDP-diacylglycerol synthetase (n-C12:0) (rxn08306_c0), EC 2.7.7.41
   CTP + 1,2-didodecanoyl-sn-glycerol 3-phosphate => PPi + H+ + CDP-1,2-didodecanoylglycerol  (cytosol)
   Genes: bin25_SPAdes_re-assembly_contigs.fa_assembly.RAST.CDS.982 and bin25_SPAdes_re-assembly_contigs.fa_assembly.RAST.CDS.982_mRNA
   MetaNetX MNXR97154

27. Phosphatidylserine syntase (n-C12:0) (rxn09205_c0), EC 2.7.8.8
   L-Serine + CDP-1,2-didodecanoylglycerol => CMP + 2 H+ + phosphatidylserine didodecanoyl  (cytosol)
   Genes: bin25_SPAdes_re-assembly_contigs.fa_assembly.RAST.CDS.812_mRNA and bin25_SPAdes_re-assembly_contigs.fa_assembly.RAST.CDS.812
   MetaNetX MNXR135985

28. Phosphatidylserine decarboxylase (n-C12:0) (rxn09197_c0), EC 4.1.1.65
   2 H+ + phosphatidylserine didodecanoyl => CO2 + phosphatidylethanolamine didodecanoyl  (cytosol)
   Genes: bin25_SPAdes_re-assembly_contigs.fa_assembly.RAST.CDS.813 and bin25_SPAdes_re-assembly_contigs.fa_assembly.RAST.CDS.813_mRNA
   MetaNetX MNXR135980

29. Phosphatidylglycerol synthase (n-C12:0) (rxn09108_c0), EC 2.7.8.5
   Glycerol-3-phosphate + CDP-1,2-didodecanoylglycerol <=> CMP + Phosphatidylglycerophosphate didodecanoyl  (cytosol)
   Genes: bin25_SPAdes_re-assembly_contigs.fa_assembly.RAST.CDS.984_mRNA and bin25_SPAdes_re-assembly_contigs.fa_assembly.RAST.CDS.984
   MetaNetX MNXR135937

30. diacylglycerol kinase (n-C18:0) (rxn08299_c0), EC 2.7.1.107
   ATP + 1,2-Diacyl-sn-glycerol dioctadecanoyl => ADP + 1,2-dioctadecanoyl-sn-glycerol 3-phosphate  (cytosol)
   Genes: bin25_SPAdes_re-assembly_contigs.fa_assembly.RAST.CDS.472 and bin25_SPAdes_re-assembly_contigs.fa_assembly.RAST.CDS.472_mRNA
   MetaNetX MNXR135770

31. CDP-diacylglycerol synthetase (n-C18:0) (rxn08311_c0), EC 2.7.7.41
   CTP + 1,2-dioctadecanoyl-sn-glycerol 3-phosphate => PPi + H+ + CDP-1,2-dioctadecanoylglycerol  (cytosol)
   Genes: bin25_SPAdes_re-assembly_contigs.fa_assembly.RAST.CDS.982 and bin25_SPAdes_re-assembly_contigs.fa_assembly.RAST.CDS.982_mRNA
   MetaNetX MNXR97160

32. Phosphatidylserine syntase (n-C18:0) (rxn09210_c0), EC 2.7.8.8
   L-Serine + CDP-1,2-dioctadecanoylglycerol => CMP + 2 H+ + phosphatidylserine dioctadecanoyl  (cytosol)
   Genes: bin25_SPAdes_re-assembly_contigs.fa_assembly.RAST.CDS.812_mRNA and bin25_SPAdes_re-assembly_contigs.fa_assembly.RAST.CDS.812
   MetaNetX MNXR103271

33. Phosphatidylserine decarboxylase (n-C18:0) (rxn09202_c0), EC 4.1.1.65
   2 H+ + phosphatidylserine dioctadecanoyl => CO2 + phosphatidylethanolamine dioctadecanoyl  (cytosol)
   Genes: bin25_SPAdes_re-assembly_contigs.fa_assembly.RAST.CDS.813 and bin25_SPAdes_re-assembly_contigs.fa_assembly.RAST.CDS.813_mRNA
   MetaNetX MNXR103234

34. Phosphatidylglycerol synthase (n-C18:0) (rxn09113_c0), EC 2.7.8.5
   Glycerol-3-phosphate + CDP-1,2-dioctadecanoylglycerol <=> CMP + Phosphatidylglycerophosphate dioctadecanoyl  (cytosol)
   Genes: bin25_SPAdes_re-assembly_contigs.fa_assembly.RAST.CDS.984_mRNA and bin25_SPAdes_re-assembly_contigs.fa_assembly.RAST.CDS.984
   MetaNetX MNXR102595

35. phosphatidylglycerol phosphate phosphatase (n-C18:0) (rxn09106_c0), EC 3.1.3.27
   H2O + Phosphatidylglycerophosphate dioctadecanoyl => Phosphate + H+ + Phosphatidylglycerol dioctadecanoyl  (cytosol)
   MetaNetX MNXR102566

36. 1-octadec-7-enoyl-sn-glycerol 3-phosphate O-acyltransferase (n-C18:1) (rxn08089_c0), EC 2.3.1.51
   H+ + Octadecenoyl-ACP + 1-octadec-11-enoyl-sn-glycerol 3-phosphate => ACP + 1,2-dioctadec-11-enoyl-sn-glycerol 3-phosphate  (cytosol)
   Genes: bin25_SPAdes_re-assembly_contigs.fa_assembly.RAST.CDS.832 or (bin25_SPAdes_re-assembly_contigs.fa_assembly.RAST.CDS.1103 and bin25_SPAdes_re-assembly_contigs.fa_assembly.RAST.CDS.983_mRNA and bin25_SPAdes_re-assembly_contigs.fa_assembly.RAST.CDS.983 and bin25_SPAdes_re-assembly_contigs.fa_assembly.RAST.CDS.1103_mRNA)
   MetaNetX MNXR135729

37. 1-octadecanoyl-sn-glycerol 3-phosphate O-acyltransferase (n-C18:0) (rxn08088_c0), EC 2.3.1.51
   2 H+ + Octadecanoyl-ACP + 1-octadecanoyl-sn-glycerol 3-phosphate => ACP + 1,2-dioctadecanoyl-sn-glycerol 3-phosphate  (cytosol)
   Genes: bin25_SPAdes_re-assembly_contigs.fa_assembly.RAST.CDS.832
   MetaNetX MNXR135728

38. 1-hexadec-7-enoyl-sn-glycerol 3-phosphate O-acyltransferase (n-C16:1) (rxn08087_c0), EC 2.3.1.51
   H+ + Hexadecenoyl-ACP + 1-hexadec-9-enoyl-sn-glycerol 3-phosphate => ACP + 1,2-dihexadec-9-enoyl-sn-glycerol 3-phosphate  (cytosol)
   Genes: bin25_SPAdes_re-assembly_contigs.fa_assembly.RAST.CDS.832
   MetaNetX MNXR135727

39. CDP-diacylglycerol synthetase (n-C16:1) (rxn08310_c0), EC 2.7.7.41
   CTP + 1,2-dihexadec-9-enoyl-sn-glycerol 3-phosphate => PPi + H+ + CDP-1,2-dihexadec-9-enoylglycerol  (cytosol)
   Genes: bin25_SPAdes_re-assembly_contigs.fa_assembly.RAST.CDS.982 and bin25_SPAdes_re-assembly_contigs.fa_assembly.RAST.CDS.982_mRNA
   MetaNetX MNXR97159

40. Phosphatidylserine syntase (n-C16:1) (rxn09209_c0), EC 2.7.8.8
   L-Serine + CDP-1,2-dihexadec-9-enoylglycerol => CMP + 2 H+ + phosphatidylserine dihexadec-9-enoyl  (cytosol)
   Genes: bin25_SPAdes_re-assembly_contigs.fa_assembly.RAST.CDS.812_mRNA and bin25_SPAdes_re-assembly_contigs.fa_assembly.RAST.CDS.812
   MetaNetX MNXR135988

41. Phosphatidylserine decarboxylase (n-C16:1) (rxn09201_c0), EC 4.1.1.65
   2 H+ + phosphatidylserine dihexadec-9-enoyl => CO2 + phosphatidylethanolamine dihexadec-9enoyl  (cytosol)
   Genes: bin25_SPAdes_re-assembly_contigs.fa_assembly.RAST.CDS.813 and bin25_SPAdes_re-assembly_contigs.fa_assembly.RAST.CDS.813_mRNA
   MetaNetX MNXR135983

42. Phosphatidylglycerol synthase (n-C16:1) (rxn09112_c0), EC 2.7.8.5
   Glycerol-3-phosphate + CDP-1,2-dihexadec-9-enoylglycerol <=> CMP + Phosphatidylglycerophosphate dihexadec-9-enoyl  (cytosol)
   Genes: bin25_SPAdes_re-assembly_contigs.fa_assembly.RAST.CDS.984_mRNA and bin25_SPAdes_re-assembly_contigs.fa_assembly.RAST.CDS.984
   MetaNetX MNXR102594

43. glycerol-3-phosphate acyltransferase (C14:1) (rxn08548_c0), EC 2.3.1.15
   2 H+ + Glycerol-3-phosphate + Tetradecenoyl-ACP => ACP + 1-tetradec-7-enoyl-sn-glycerol 3-phosphate  (cytosol)
   Genes: bin25_SPAdes_re-assembly_contigs.fa_assembly.RAST.CDS.1327_mRNA and bin25_SPAdes_re-assembly_contigs.fa_assembly.RAST.CDS.1327
   MetaNetX MNXR135826

44. 1-tetradec-7-enoyl-sn-glycerol 3-phosphate O-acyltransferase (n-C14:1) (rxn08085_c0), EC 2.3.1.51
   H+ + Tetradecenoyl-ACP + 1-tetradec-7-enoyl-sn-glycerol 3-phosphate => ACP + 1,2-ditetradec-7-enoyl-sn-glycerol 3-phosphate  (cytosol)
   Genes: bin25_SPAdes_re-assembly_contigs.fa_assembly.RAST.CDS.832
   MetaNetX MNXR135725

45. diacylglycerol kinase (n-C12:0) (rxn08294_c0), EC 2.7.1.107
   ATP + 1,2-Diacyl-sn-glycerol didodecanoyl => ADP + 1,2-didodecanoyl-sn-glycerol 3-phosphate  (cytosol)
   Genes: bin25_SPAdes_re-assembly_contigs.fa_assembly.RAST.CDS.472 and bin25_SPAdes_re-assembly_contigs.fa_assembly.RAST.CDS.472_mRNA
   MetaNetX MNXR135765

46. glycerol-3-phosphate acyltransferase (C16:0) (rxn08549_c0), EC 2.3.1.15
   2 H+ + Glycerol-3-phosphate + Palmitoyl-ACP => ACP + 1-hexadecanoyl-sn-glycerol 3-phosphate  (cytosol)
   Genes: bin25_SPAdes_re-assembly_contigs.fa_assembly.RAST.CDS.1327_mRNA and bin25_SPAdes_re-assembly_contigs.fa_assembly.RAST.CDS.1327
   MetaNetX MNXR135827

47. 1-hexadecanoyl-sn-glycerol 3-phosphate O-acyltransferase (n-C16:0) (rxn08086_c0), EC 2.3.1.51
   H+ + Palmitoyl-ACP + 1-hexadecanoyl-sn-glycerol 3-phosphate => ACP + 1,2-dihexadecanoyl-sn-glycerol 3-phosphate  (cytosol)
   Genes: bin25_SPAdes_re-assembly_contigs.fa_assembly.RAST.CDS.832
   MetaNetX MNXR135726

48. diacylglycerol kinase (n-C14:0) (rxn08295_c0), EC 2.7.1.107
   ATP + 1,2-Diacyl-sn-glycerol ditetradecanoyl => ADP + 1,2-ditetradecanoyl-sn-glycerol 3-phosphate  (cytosol)
   Genes: bin25_SPAdes_re-assembly_contigs.fa_assembly.RAST.CDS.472 and bin25_SPAdes_re-assembly_contigs.fa_assembly.RAST.CDS.472_mRNA
   MetaNetX MNXR135766

49. diacylglycerol kinase (n-C16:1) (rxn08298_c0), EC 2.7.1.107
   ATP + 1,2-Diacyl-sn-glycerol dihexadec-9-enoyl => ADP + 1,2-dihexadec-9-enoyl-sn-glycerol 3-phosphate  (cytosol)
   Genes: bin25_SPAdes_re-assembly_contigs.fa_assembly.RAST.CDS.472 and bin25_SPAdes_re-assembly_contigs.fa_assembly.RAST.CDS.472_mRNA
   MetaNetX MNXR135769

Genes: bin25_SPAdes_re-assembly_contigs.fa_assembly.RAST.CDS.832, bin25_SPAdes_re-assembly_contigs.fa_assembly.RAST.CDS.1103, bin25_SPAdes_re-assembly_contigs.fa_assembly.RAST.CDS.983_mRNA, bin25_SPAdes_re-assembly_contigs.fa_assembly.RAST.CDS.983, bin25_SPAdes_re-assembly_contigs.fa_assembly.RAST.CDS.1103_mRNA, bin25_SPAdes_re-assembly_contigs.fa_assembly.RAST.CDS.472, bin25_SPAdes_re-assembly_contigs.fa_assembly.RAST.CDS.472_mRNA, bin25_SPAdes_re-assembly_contigs.fa_assembly.RAST.CDS.982, bin25_SPAdes_re-assembly_contigs.fa_assembly.RAST.CDS.982_mRNA, bin25_SPAdes_re-assembly_contigs.fa_assembly.RAST.CDS.812_mRNA, bin25_SPAdes_re-assembly_contigs.fa_assembly.RAST.CDS.812, bin25_SPAdes_re-assembly_contigs.fa_assembly.RAST.CDS.813, bin25_SPAdes_re-assembly_contigs.fa_assembly.RAST.CDS.813_mRNA, bin25_SPAdes_re-assembly_contigs.fa_assembly.RAST.CDS.2061_mRNA, bin25_SPAdes_re-assembly_contigs.fa_assembly.RAST.CDS.2061, bin25_SPAdes_re-assembly_contigs.fa_assembly.RAST.CDS.984_mRNA, bin25_SPAdes_re-assembly_contigs.fa_assembly.RAST.CDS.984, bin25_SPAdes_re-assembly_contigs.fa_assembly.RAST.CDS.1327_mRNA, bin25_SPAdes_re-assembly_contigs.fa_assembly.RAST.CDS.1327, bin25_SPAdes_re-assembly_contigs.fa_assembly.RAST.CDS.57_mRNA, bin25_SPAdes_re-assembly_contigs.fa_assembly.RAST.CDS.57